SRR9206371.asm1 (Gibbons-Lab/2021_microbiome_course_data): Transport, Outer Membrane
Organism: an organism or community that the file does not name
24 reactions and 7 genes.
The model file names no subsystems; reactions are grouped by the subsystem or pathway that their identifiers have in BiGG, VMH, KEGG or MetaCyc, so a group may be only a fragment of its pathway.

- 1,4-alpha-D-glucan [extracellular space] => 1,4-alpha-D-glucan [periplasm]. 1,4-alpha-D-glucan transport via diffusion (extracellular to periplasm) irreversible (EC 2.4.1.161), no gene assigned. MetaNetX MNXR94694.
- Ampicillin [extracellular space] <=> Ampicillin [periplasm]. Ampicilin transport  extracellular, no gene assigned.
- L-Carnosine [extracellular space] <=> L-Carnosine [periplasm]. L Carnosine transport via diffusion  extracellular to periplasm, no gene assigned.
- Chloramphenicol [periplasm] + H+ [periplasm] => Chloramphenicol [extracellular space] + H+ [cytosol]. Chloramphenicol transport via TolC system, encoded by k141_7_28 or (k141_30_71 and k141_56_47) or (k141_30_71 and k141_48_119 and k141_56_45). MetaNetX MNXR96809.
- Deoxyadenosine [extracellular space] <=> Deoxyadenosine [periplasm]. Deoxyadenosine transport via diffusion (extracellular to periplasm), no gene assigned. MetaNetX MNXR97081.
- Deoxycytidine [extracellular space] <=> Deoxycytidine [periplasm]. Deoxycytidine transport via diffusion (extracellular to periplasm), no gene assigned. MetaNetX MNXR97208.
- Doxorubicin [periplasm] + H+ [periplasm] => Doxorubicin [extracellular space] + H+ [cytosol]. Doxorubicin transport via TolC system, encoded by k141_30_71 and k141_56_47. MetaNetX MNXR97761.
- Deoxyuridine [extracellular space] <=> Deoxyuridine [periplasm]. Deoxyuridine transport via diffusion (extracellular to periplasm), no gene assigned. MetaNetX MNXR97819.
- Fe(III)dicitrate [extracellular space] + H+ [periplasm] => Fe(III)dicitrate [periplasm] + H+ [cytosol]. Ferric-dicitrate transport via ton system (extracellular), encoded by k141_4_335. MetaNetX MNXR99509.
- Fe-enterobactin [extracellular space] + H+ [periplasm] => Fe-enterobactin [periplasm] + H+ [cytosol]. Fe-enterobactin transport via ton system (extracellular), encoded by k141_4_335. MetaNetX MNXR99549.
- Fusidic acid [periplasm] + H+ [periplasm] => Fusidic acid [extracellular space] + H+ [cytosol]. Fusidic acid transport via TolC system, encoded by k141_30_71 and k141_56_47. MetaNetX MNXR99718.
- Inosine [extracellular space] <=> Inosine [periplasm]. Inosine transport via diffusion (extracellular to periplasm), no gene assigned. MetaNetX MNXR100849.
- M-Xylene [extracellular space] <=> M-Xylene [periplasm]. M xylene  outer membrane porin transport, no gene assigned. MetaNetX MNXR101794.
- Pentanesulfonate [extracellular space] <=> Pentanesulfonate [periplasm]. Pentasulfonate transport via diffusion  extracellular to periplasm, no gene assigned. MetaNetX MNXR102485.
- H+ [periplasm] + Protoheme [extracellular space] => H+ [cytosol] + Protoheme [periplasm]. Heme ton dependend transport system  extracellular to periplasm, encoded by k141_62_320.
- P-methyltoluene [extracellular space] <=> P-methyltoluene [periplasm]. P xylene  outer membrane porin transport, no gene assigned. MetaNetX MNXR103388.
- 3 Hydroxydodecanoic acid [periplasm] <=> 3 Hydroxydodecanoic acid [extracellular space]. R 3 Hydroxy acid transport diffusion C120  extracellular to periplasm, no gene assigned.
- 3 Hydroxypentanoic acid [periplasm] <=> 3 Hydroxypentanoic acid [extracellular space]. R 3 Hydroxy acid transport diffusion C50  extracellular to periplasm, no gene assigned.
- H+ [periplasm] + Salmochelin-S4-Fe-III [extracellular space] => H+ [cytosol] + Salmochelin-S4-Fe-III [periplasm]. Salmochelin S4 Fe III transport via ton system extracellular, encoded by k141_62_320. MetaNetX MNXR104258.
- 2 4 6 Trinitrotoluene [extracellular space] => 2 4 6 Trinitrotoluene [periplasm]. Trinitrotoluene transport via diffusion  extracellular to periplasm  irreversible, no gene assigned.
- Toluene [extracellular space] <=> Toluene [periplasm]. Toluene  outer membrane porin transport, no gene assigned. MetaNetX MNXR104917.
- H+ [periplasm] + Tetracycline [periplasm] => H+ [cytosol] + Tetracycline [extracellular space]. Tetracycline transport via TolC system, encoded by k141_7_28 or (k141_30_71 and k141_56_47) or (k141_30_71 and k141_48_119 and k141_56_45). MetaNetX MNXR104977.
- Novobiocin [extracellular space] <=> Novobiocin [periplasm]. Novobiocin transport via diffusion (extracellular to periplasm), spontaneous (no gene). Rhea 35175, 35176; MetaNetX MNXR102008.
- H+ [periplasm] + Novobiocin [periplasm] => H+ [cytosol] + Novobiocin [extracellular space]. Novobiocin transport via TolC system, encoded by k141_30_71 and k141_56_47. MetaNetX MNXR102009.